# Cardiolipin Biosynthesis CL(a-13:0/i-22:0/i-16:0/i-12:0) (SMP0048663, PW049570)

Organism: Homo sapiens
Category: Disease

## Description
Cardiolipin (CL) is an important component of the inner mitochondrial membrane where it constitutes about 20% of the total lipid composition. It is essential for the optimal function of numerous enzymes that are involved in mitochondrial energy metabolism. (Wikipedia) Cardiolipin biosynthesis occurs mainly in the mitochondria, but there also exists an alternative synthesis route for CDP-diacylglycerol that takes place in the endoplasmic reticulum. This second route may supplement this pathway. All membrane-localized enzymes are coloured dark green in the image. First, dihydroxyacetone phosphate (or glycerone phosphate) from glycolysis is used by the cytosolic enzyme glycerol-3-phosphate dehydrogenase [NAD(+)] to synthesize sn-glycerol 3-phosphate. Second, the mitochondrial outer membrane enzyme glycerol-3-phosphate acyltransferase esterifies an acyl-group to the sn-1 position of sn-glycerol 3-phosphate to form 1-acyl-sn-glycerol 3-phosphate (lysophosphatidic acid or LPA). Third, the enzyme 1-acyl-sn-glycerol-3-phosphate acyltransferase converts LPA into phosphatidic acid (PA or 1,2-diacyl-sn-glycerol 3-phosphate) by esterifying an acyl-group to the sn-2 position of the glycerol backbone. PA is then transferred to the inner mitochondrial membrane to continue cardiolipin synthesis. Fourth, magnesium-dependent phosphatidate cytidylyltransferase catalyzes the conversion of PA into CDP-diacylglycerol. Fifth, CDP-diacylglycerol--glycerol-3-phosphate 3-phosphatidyltransferase synthesizes phosphatidylglycerophosphate (PGP). Sixth, phosphatidylglycerophosphatase and protein-tyrosine phosphatase dephosphorylates PGP to form phosphatidylglycerol (PG). Last, cardiolipin synthase catalyzes the synthesis of cardiolipin by transferring a phosphatidyl group from a second CDP-diacylglycerol to PG. It requires a divalent metal cation cofactor. Newly synthesized cardiolipins undergo remodeling, a process carried out by the enzyme tafazzin. A mutated tafazzin gene disrupts this post-synthetic remodeling and causes Barth syndrome (BTHS), an X-linked human disease (PMID: 16973164). BTHS patients seem to lack acyl specificity and consequently, many potential cardiolipin species can exist (PMID: 16226238).

## Steps
1. NADH + Dihydroxyacetone phosphate + Hydrogen Ion => NAD + Glycerol 3-phosphate; enzyme: Glycerol-3-phosphate dehydrogenase [NAD(+)], cytoplasmic (GPD1)
2. Anteisotridecanoyl-CoA + Glycerol 3-phosphate => Coenzyme A + LPA(a-13:0/0:0); enzyme: Glycerol-3-phosphate acyltransferase 1, mitochondrial (GPAM)
3. LPA(a-13:0/0:0) + Isodocosanoyl-CoA => Coenzyme A + PA(a-13:0/i-22:0); enzyme: 1-acyl-sn-glycerol-3-phosphate acyltransferase epsilon (AGPAT5)
4. Cytidine triphosphate + PA(a-13:0/i-22:0) => CDP-DG(a-13:0/i-22:0) + Pyrophosphate; enzyme: Phosphatidate cytidylyltransferase 2 (CDS2); EC 2.7.7.41
5. CDP-DG(a-13:0/i-22:0) + Glycerol 3-phosphate => PGP(a-13:0/i-22:0) + Cytidine monophosphate; enzyme: CDP-diacylglycerol--glycerol-3-phosphate 3-phosphatidyltransferase, mitochondrial (PGS1); EC 2.7.8.5
6. PGP(a-13:0/i-22:0) + Water => PG(a-13:0/i-22:0) + Phosphate; enzyme: Phosphatidylglycerophosphatase and protein-tyrosine phosphatase 1 (PTPMT1)
7. CDP-DG(i-16:0/i-12:0) + PG(a-13:0/i-22:0) => Cytidine monophosphate + CL(a-13:0/i-22:0/i-16:0/i-12:0); enzyme: Cardiolipin synthase (CRLS1)

## Linked pathways
Glycolysis via Dihydroxyacetone phosphate

## Proteins
Phosphatidate cytidylyltransferase 2 (CDS2, O95674); Cardiolipin synthase (CRLS1, Q9UJA2); CDP-diacylglycerol--glycerol-3-phosphate 3-phosphatidyltransferase, mitochondrial (PGS1, Q32NB8); Glycerol-3-phosphate acyltransferase 1, mitochondrial (GPAM, Q9HCL2); Glycerol-3-phosphate dehydrogenase [NAD(+)], cytoplasmic (GPD1, P21695); Phosphatidylglycerophosphatase and protein-tyrosine phosphatase 1 (PTPMT1, Q8WUK0); 1-acyl-sn-glycerol-3-phosphate acyltransferase epsilon (AGPAT5, Q9NUQ2)

## Metabolites
Anteisotridecanoyl-CoA; CDP-DG(a-13:0/i-22:0); CDP-DG(i-16:0/i-12:0); CL(a-13:0/i-22:0/i-16:0/i-12:0); Coenzyme A; Cytidine monophosphate; Cytidine triphosphate; Dihydroxyacetone phosphate; Glycerol 3-phosphate; Hydrogen Ion; Isodocosanoyl-CoA; LPA(a-13:0/0:0); NAD; NADH; PA(a-13:0/i-22:0); PG(a-13:0/i-22:0); PGP(a-13:0/i-22:0); Phosphate; Pyrophosphate; Water

## References
PMID 16678169, PMID 21173190, PMID 22409430, PMID 18238778, PMID 16460752, PMID 24549054, PMID 7772607, PMID 14702039, PMID 17974005